Glycerolipid metabolism in Saccharomyces cerevisiae S288C (part 1 of 2)
Subsystem of Model Exported from COBRA Toolbox (hongzhonglu/yeast_GEM_multi_omics_analysis), a genome-scale metabolic model of Saccharomyces cerevisiae S288C. It holds 186 reactions and 26 genes.

- D-glyceraldehyde + H+ + NADPH -> glycerol + NADP(+) in the cytoplasm. alcohol dehydrogenase (glycerol, NADP), encoded by YPR1 [YDR368W] or GRE3 [YHR104W].
- ATP + glycerol -> ADP + glycerol 3-phosphate + H+ in the cytoplasm. glycerol kinase, encoded by GUT1 [YHL032C].
- glycerol 3-phosphate + H2O -> glycerol + phosphate in the cytoplasm. glycerol-3-phosphatase, encoded by GPP2 [YER062C] or GPP1 [YIL053W].
- ATP + glycerone -> ADP + dihydroxyacetone phosphate + H+ in the cytoplasm. dihydroxyacetone kinase, encoded by DAK2 [YFL053W] or DAK1 [YML070W].
- 2 H+ + palmitoyl-CoA + glycerol 3-phosphate -> CoA + 1-acyl-sn-glycerol 3-phosphate (16:0) in the cytoplasm. glycerol-3-phosphate acyltransferase (16:0), ER membrane, encoded by SCT1 [YBL011W] or GPT2 [YKR067W]. model.S(1281,1000) curated (PR #222)
- palmitoleoyl-CoA(4-) + 1-acyl-sn-glycerol 3-phosphate (16:0) -> CoA + phosphatidate (1-16:0, 2-16:1) in the cytoplasm. 1-acyl-sn-glycerol-3-phosphate acyltransferase (1-16:0, 2-16:1), ER membrane, encoded by ALE1 [YOR175C].
- H2O + phosphatidate (1-16:0, 2-16:1) -> 2 H+ + phosphate + diglyceride (1-16:0, 2-16:1) in the cytoplasm. PA phosphatase (1-16:0, 2-16:1), ER membrane, encoded by PAH1 [YMR165C]. model.S(1281,1036) curated (PR #222)
- palmitoyl-CoA + diglyceride (1-16:0, 2-16:1) -> CoA + triglyceride (1-16:0, 2-16:1, 3-16:0) in the cytoplasm. diacylglycerol acyltransferase (1-16:0, 2-16:1, 3-16:0), ER membrane, encoded by ARE1 [YCR048W] or ARE2 [YNR019W] or DGA1 [YOR245C].
- palmitoleoyl-CoA(4-) + diglyceride (1-16:0, 2-16:1) -> CoA + triglyceride (1-16:0, 2-16:1, 3-16:1) in the cytoplasm. diacylglycerol acyltransferase (1-16:0, 2-16:1, 3-16:1), ER membrane, encoded by ARE1 [YCR048W] or ARE2 [YNR019W] or DGA1 [YOR245C].
- stearoyl-CoA + diglyceride (1-16:0, 2-16:1) -> CoA + triglyceride (1-16:0, 2-16:1, 3-18:0) in the cytoplasm. diacylglycerol acyltransferase (1-16:0, 2-16:1, 3-18:0), ER membrane, encoded by ARE1 [YCR048W] or ARE2 [YNR019W] or DGA1 [YOR245C].
- oleoyl-CoA + diglyceride (1-16:0, 2-16:1) -> CoA + triglyceride (1-16:0, 2-16:1, 3-18:1) in the cytoplasm. diacylglycerol acyltransferase (1-16:0, 2-16:1, 3-18:1), ER membrane, encoded by ARE1 [YCR048W] or ARE2 [YNR019W] or DGA1 [YOR245C].
- diglyceride (1-16:0, 2-16:1) + phosphatidylethanolamine (1-18:1, 2-18:1) <-> triglyceride (1-16:0, 2-16:1, 3-18:1) + 1-acylglycerophosphoethanolamine (18:1) in the cytoplasm. PE (1-18:1, 2-18:1) diacylglycerol (1-16:0, 2-16:1) acyltransferase, ER membrane, encoded by LRO1 [YNR008W].
- diglyceride (1-16:0, 2-18:1) + phosphatidylethanolamine (1-18:1, 2-16:1) <-> triglyceride (1-16:0, 2-18:1, 3-16:1) + 1-acylglycerophosphoethanolamine (18:1) in the cytoplasm. PE (1-18:1, 2-16:1) diacylglycerol (1-16:0, 2-18:1) acyltransferase, ER membrane, encoded by LRO1 [YNR008W].
- oleoyl-CoA + 1-acyl-sn-glycerol 3-phosphate (16:0) -> CoA + phosphatidate (1-16:0, 2-18:1) in the cytoplasm. 1-acyl-sn-glycerol-3-phosphate acyltransferase (1-16:0, 2-18:1), ER membrane, encoded by SLC1 [YDL052C] or ALE1 [YOR175C].
- H2O + phosphatidate (1-16:0, 2-18:1) -> 2 H+ + phosphate + diglyceride (1-16:0, 2-18:1) in the cytoplasm. PA phosphatase (1-16:0, 2-18:1), ER membrane, encoded by PAH1 [YMR165C]. model.S(1281,1037) curated (PR #222)
- palmitoyl-CoA + diglyceride (1-16:0, 2-18:1) -> CoA + triglyceride (1-16:0, 2-18:1, 3-16:0) in the cytoplasm. diacylglycerol acyltransferase (1-16:0, 2-18:1, 3-16:0), ER membrane, encoded by ARE1 [YCR048W] or ARE2 [YNR019W] or DGA1 [YOR245C].
- palmitoleoyl-CoA(4-) + diglyceride (1-16:0, 2-18:1) -> CoA + triglyceride (1-16:0, 2-18:1, 3-16:1) in the cytoplasm. diacylglycerol acyltransferase (1-16:0, 2-18:1, 3-16:1), ER membrane, encoded by ARE1 [YCR048W] or ARE2 [YNR019W] or DGA1 [YOR245C].
- stearoyl-CoA + diglyceride (1-16:0, 2-18:1) -> CoA + triglyceride (1-16:0, 2-18:1, 3-18:0) in the cytoplasm. diacylglycerol acyltransferase (1-16:0, 2-18:1, 3-18:0), ER membrane, encoded by ARE1 [YCR048W] or ARE2 [YNR019W] or DGA1 [YOR245C].
- oleoyl-CoA + diglyceride (1-16:0, 2-18:1) -> CoA + triglyceride (1-16:0, 2-18:1, 3-18:1) in the cytoplasm. diacylglycerol acyltransferase (1-16:0, 2-18:1, 3-18:1), ER membrane, encoded by ARE1 [YCR048W] or ARE2 [YNR019W] or DGA1 [YOR245C].
- diglyceride (1-16:0, 2-18:1) + phosphatidylcholine (1-16:0, 2-18:1) <-> triglyceride (1-16:0, 2-18:1, 3-18:1) + 1-acylglycerophosphocholine (16:0) in the cytoplasm. PC (1-16:0, 2-18:1) diacylglycerol (1-16:0, 2-18:1) acyltransferase, ER membrane, encoded by LRO1 [YNR008W].
- diglyceride (1-18:1, 2-18:1) + phosphatidylcholine (1-16:0, 2-18:1) <-> triglyceride (1-18:1, 2-18:1, 3-18:1) + 1-acylglycerophosphocholine (16:0) in the cytoplasm. PC (1-16:0, 2-18:1) diacylglycerol (1-18:1, 2-18:1) acyltransferase, ER membrane, encoded by LRO1 [YNR008W].
- 2 H+ + palmitoleoyl-CoA(4-) + glycerol 3-phosphate -> CoA + 1-acyl-sn-glycerol 3-phosphate (16:1) in the cytoplasm. glycerol-3-phosphate acyltransferase (16:1), ER membrane, encoded by SCT1 [YBL011W] or GPT2 [YKR067W]. model.S(1281,1001) curated (PR #222)
- palmitoleoyl-CoA(4-) + 1-acyl-sn-glycerol 3-phosphate (16:1) -> CoA + phosphatidate (1-16:1, 2-16:1) in the cytoplasm. 1-acyl-sn-glycerol-3-phosphate acyltransferase (1-16:1, 2-16:1), ER membrane, encoded by ALE1 [YOR175C].
- H2O + phosphatidate (1-16:1, 2-16:1) -> 2 H+ + phosphate + diglyceride (1-16:1, 2-16:1) in the cytoplasm. PA phosphatase (1-16:1, 2-16:1), ER membrane, encoded by PAH1 [YMR165C]. model.S(1281,1038) curated (PR #222)
- palmitoyl-CoA + diglyceride (1-16:1, 2-16:1) -> CoA + triglyceride (1-16:1, 2-16:1, 3-16:0) in the cytoplasm. diacylglycerol acyltransferase (1-16:1, 2-16:1, 3-16:0), ER membrane, encoded by ARE1 [YCR048W] or ARE2 [YNR019W] or DGA1 [YOR245C].
- palmitoleoyl-CoA(4-) + diglyceride (1-16:1, 2-16:1) -> CoA + triglyceride (1-16:1, 2-16:1, 3-16:1) in the cytoplasm. diacylglycerol acyltransferase (1-16:1, 2-16:1, 3-16:1), ER membrane, encoded by ARE1 [YCR048W] or ARE2 [YNR019W] or DGA1 [YOR245C].
- diglyceride (1-16:1, 2-16:1) + phosphatidylethanolamine (1-16:1, 2-16:1) <-> triglyceride (1-16:1, 2-16:1, 3-16:1) + 1-acylglycerophosphoethanolamine (16:1) in the cytoplasm. PE (1-16:1, 2-16:1) diacylglycerol (1-16:1, 2-16:1) acyltransferase, ER membrane, encoded by LRO1 [YNR008W].
- diglyceride (1-16:1, 2-16:1) + phosphatidylcholine (1-18:0, 2-16:1) <-> triglyceride (1-16:1, 2-16:1, 3-16:1) + 1-acylglycerophosphocholine (18:0) in the cytoplasm. PC (1-18:0, 2-16:1) diacylglycerol (1-16:1, 2-16:1) acyltransferase, ER membrane, encoded by LRO1 [YNR008W].
- stearoyl-CoA + diglyceride (1-16:1, 2-16:1) -> CoA + triglyceride (1-16:1, 2-16:1, 3-18:0) in the cytoplasm. diacylglycerol acyltransferase (1-16:1, 2-16:1, 3-18:0), ER membrane, encoded by ARE1 [YCR048W] or ARE2 [YNR019W] or DGA1 [YOR245C].
- oleoyl-CoA + diglyceride (1-16:1, 2-16:1) -> CoA + triglyceride (1-16:1, 2-16:1, 3-18:1) in the cytoplasm. diacylglycerol acyltransferase (1-16:1, 2-16:1, 3-18:1), ER membrane, encoded by ARE1 [YCR048W] or ARE2 [YNR019W] or DGA1 [YOR245C].
- oleoyl-CoA + 1-acyl-sn-glycerol 3-phosphate (16:1) -> CoA + phosphatidate (1-16:1, 2-18:1) in the cytoplasm. 1-acyl-sn-glycerol-3-phosphate acyltransferase (1-16:1, 2-18:1), ER membrane, encoded by SLC1 [YDL052C] or ALE1 [YOR175C].
- H2O + phosphatidate (1-16:1, 2-18:1) -> 2 H+ + phosphate + diglyceride (1-16:1, 2-18:1) in the cytoplasm. PA phosphatase (1-16:1, 2-18:1), ER membrane, encoded by PAH1 [YMR165C]. model.S(1281,1039) curated (PR #222)
- palmitoyl-CoA + diglyceride (1-16:1, 2-18:1) -> CoA + triglyceride (1-16:1, 2-18:1, 3-16:0) in the cytoplasm. diacylglycerol acyltransferase (1-16:1, 2-18:1, 3-16:0), ER membrane, encoded by ARE1 [YCR048W] or ARE2 [YNR019W] or DGA1 [YOR245C].
- palmitoleoyl-CoA(4-) + diglyceride (1-16:1, 2-18:1) -> CoA + triglyceride (1-16:1, 2-18:1, 3-16:1) in the cytoplasm. diacylglycerol acyltransferase (1-16:1, 2-18:1, 3-16:1), ER membrane, encoded by ARE1 [YCR048W] or ARE2 [YNR019W] or DGA1 [YOR245C].
- stearoyl-CoA + diglyceride (1-16:1, 2-18:1) -> CoA + triglyceride (1-16:1, 2-18:1, 3-18:0) in the cytoplasm. diacylglycerol acyltransferase (1-16:1, 2-18:1, 3-18:0), ER membrane, encoded by ARE1 [YCR048W] or ARE2 [YNR019W] or DGA1 [YOR245C].
- oleoyl-CoA + diglyceride (1-16:1, 2-18:1) -> CoA + triglyceride (1-16:1, 2-18:1, 3-18:1) in the cytoplasm. diacylglycerol acyltransferase (1-16:1, 2-18:1, 3-18:1), ER membrane, encoded by ARE1 [YCR048W] or ARE2 [YNR019W] or DGA1 [YOR245C].
- 2 H+ + stearoyl-CoA + glycerol 3-phosphate -> CoA + 1-acyl-sn-glycerol 3-phosphate (18:0) in the cytoplasm. glycerol-3-phosphate acyltransferase (18:0), ER membrane, encoded by GPT2 [YKR067W]. model.S(1281,1002) curated (PR #222)
- palmitoleoyl-CoA(4-) + 1-acyl-sn-glycerol 3-phosphate (18:0) -> CoA + phosphatidate (1-18:0, 2-16:1) in the cytoplasm. 1-acyl-sn-glycerol-3-phosphate acyltransferase (1-18:0, 2-16:1), ER membrane, encoded by ALE1 [YOR175C].
- H2O + phosphatidate (1-18:0, 2-16:1) -> 2 H+ + phosphate + diglyceride (1-18:0, 2-16:1) in the cytoplasm. PA phosphatase (1-18:0, 2-16:1), ER membrane, encoded by PAH1 [YMR165C]. model.S(1281,1040) curated (PR #222)
- palmitoyl-CoA + diglyceride (1-18:0, 2-16:1) -> CoA + triglyceride (1-18:0, 2-16:1, 3-16:0) in the cytoplasm. diacylglycerol acyltransferase (1-18:0, 2-16:1, 3-16:0), ER membrane, encoded by ARE1 [YCR048W] or ARE2 [YNR019W] or DGA1 [YOR245C].
- palmitoleoyl-CoA(4-) + diglyceride (1-18:0, 2-16:1) -> CoA + triglyceride (1-18:0, 2-16:1, 3-16:1) in the cytoplasm. diacylglycerol acyltransferase (1-18:0, 2-16:1, 3-16:1), ER membrane, encoded by ARE1 [YCR048W] or ARE2 [YNR019W] or DGA1 [YOR245C].
- stearoyl-CoA + diglyceride (1-18:0, 2-16:1) -> CoA + triglyceride (1-18:0, 2-16:1, 3-18:0) in the cytoplasm. diacylglycerol acyltransferase (1-18:0, 2-16:1, 3-18:0), ER membrane, encoded by ARE1 [YCR048W] or ARE2 [YNR019W] or DGA1 [YOR245C].
- oleoyl-CoA + diglyceride (1-18:0, 2-16:1) -> CoA + triglyceride (1-18:0, 2-16:1, 3-18:1) in the cytoplasm. diacylglycerol acyltransferase (1-18:0, 2-16:1, 3-18:1), ER membrane, encoded by ARE1 [YCR048W] or ARE2 [YNR019W] or DGA1 [YOR245C].
- oleoyl-CoA + 1-acyl-sn-glycerol 3-phosphate (18:0) -> CoA + phosphatidate (1-18:0, 2-18:1) in the cytoplasm. 1-acyl-sn-glycerol-3-phosphate acyltransferase (1-18:0, 2-18:1), ER membrane, encoded by SLC1 [YDL052C] or ALE1 [YOR175C].
- H2O + phosphatidate (1-18:0, 2-18:1) -> 2 H+ + phosphate + diglyceride (1-18:0, 2-18:1) in the cytoplasm. PA phosphatase (1-18:0, 2-18:1), ER membrane, encoded by PAH1 [YMR165C]. model.S(1281,1041) curated (PR #222)
- palmitoyl-CoA + diglyceride (1-18:0, 2-18:1) -> CoA + triglyceride (1-18:0, 2-18:1, 3-16:0) in the cytoplasm. diacylglycerol acyltransferase (1-18:0, 2-18:1, 3-16:0), ER membrane, encoded by ARE1 [YCR048W] or ARE2 [YNR019W] or DGA1 [YOR245C].
- palmitoleoyl-CoA(4-) + diglyceride (1-18:0, 2-18:1) -> CoA + triglyceride (1-18:0, 2-18:1, 3-16:1) in the cytoplasm. diacylglycerol acyltransferase (1-18:0, 2-18:1, 3-16:1), ER membrane, encoded by ARE1 [YCR048W] or ARE2 [YNR019W] or DGA1 [YOR245C].
- stearoyl-CoA + diglyceride (1-18:0, 2-18:1) -> CoA + triglyceride (1-18:0, 2-18:1, 3-18:0) in the cytoplasm. diacylglycerol acyltransferase (1-18:0, 2-18:1, 3-18:0), ER membrane, encoded by ARE1 [YCR048W] or ARE2 [YNR019W] or DGA1 [YOR245C].
- oleoyl-CoA + diglyceride (1-18:0, 2-18:1) -> CoA + triglyceride (1-18:0, 2-18:1, 3-18:1) in the cytoplasm. diacylglycerol acyltransferase (1-18:0, 2-18:1, 3-18:1), ER membrane, encoded by ARE1 [YCR048W] or ARE2 [YNR019W] or DGA1 [YOR245C].
- 2 H+ + palmitoyl-CoA + dihydroxyacetone phosphate -> CoA + acylglycerone phosphate (16:0) in the cytoplasm. dihydroxyacetone phosphate acyltransferase (16:0), ER membrane, encoded by SCT1 [YBL011W] or GPT2 [YKR067W]. model.S(1281,1004) curated (PR #222)
- 2 H+ + palmitoleoyl-CoA(4-) + dihydroxyacetone phosphate -> CoA + acylglycerone phosphate (16:1) in the cytoplasm. dihydroxyacetone phosphate acyltransferase (16:1), ER membrane, encoded by SCT1 [YBL011W] or GPT2 [YKR067W]. model.S(1281,1005) curated (PR #222)
- oleoyl-CoA + 1-acyl-sn-glycerol 3-phosphate (18:1) -> CoA + phosphatidate (1-18:1, 2-18:1) in the cytoplasm. 1-acyl-sn-glycerol-3-phosphate acyltransferase (1-18:1, 2-18:1), ER membrane, encoded by SLC1 [YDL052C] or ALE1 [YOR175C].
- H2O + phosphatidate (1-18:1, 2-18:1) -> 2 H+ + phosphate + diglyceride (1-18:1, 2-18:1) in the cytoplasm. PA phosphatase (1-18:1, 2-18:1), ER membrane, encoded by PAH1 [YMR165C]. model.S(1281,1043) curated (PR #222)
- palmitoyl-CoA + diglyceride (1-18:1, 2-18:1) -> CoA + triglyceride (1-18:1, 2-18:1, 3-16:0) in the cytoplasm. diacylglycerol acyltransferase (1-18:1, 2-18:1, 3-16:0), ER membrane, encoded by ARE1 [YCR048W] or ARE2 [YNR019W] or DGA1 [YOR245C].
- palmitoleoyl-CoA(4-) + diglyceride (1-18:1, 2-18:1) -> CoA + triglyceride (1-18:1, 2-18:1, 3-16:1) in the cytoplasm. diacylglycerol acyltransferase (1-18:1, 2-18:1, 3-16:1), ER membrane, encoded by ARE1 [YCR048W] or ARE2 [YNR019W] or DGA1 [YOR245C].
- stearoyl-CoA + diglyceride (1-18:1, 2-18:1) -> CoA + triglyceride (1-18:1, 2-18:1, 3-18:0) in the cytoplasm. diacylglycerol acyltransferase (1-18:1, 2-18:1, 3-18:0), ER membrane, encoded by ARE1 [YCR048W] or ARE2 [YNR019W] or DGA1 [YOR245C].
- oleoyl-CoA + diglyceride (1-18:1, 2-18:1) -> CoA + triglyceride (1-18:1, 2-18:1, 3-18:1) in the cytoplasm. diacylglycerol acyltransferase (1-18:1, 2-18:1, 3-18:1), ER membrane, encoded by ARE1 [YCR048W] or ARE2 [YNR019W] or DGA1 [YOR245C].
- oleoyl-CoA + 1-acyl-sn-glycerol 3-phosphate (16:0) -> CoA + phosphatidate (1-16:0, 2-18:1) in the cytoplasm. 1-acyl-sn-glycerol-3-phosphate acyltransferase (1-16:0, 2-18:1), lipid particle, encoded by SLC1 [YDL052C] or TGL4 [YKR089C] or TGL5 [YOR081C].
- oleoyl-CoA + 1-acyl-sn-glycerol 3-phosphate (16:1) -> CoA + phosphatidate (1-16:1, 2-18:1) in the cytoplasm. 1-acyl-sn-glycerol-3-phosphate acyltransferase (1-16:1, 2-18:1), lipid particle, encoded by SLC1 [YDL052C] or TGL4 [YKR089C] or TGL5 [YOR081C].
- oleoyl-CoA + 1-acyl-sn-glycerol 3-phosphate (18:0) -> CoA + phosphatidate (1-18:0, 2-18:1) in the cytoplasm. 1-acyl-sn-glycerol-3-phosphate acyltransferase (1-18:0, 2-18:1), lipid particle, encoded by SLC1 [YDL052C] or TGL4 [YKR089C] or TGL5 [YOR081C].
- oleoyl-CoA + 1-acyl-sn-glycerol 3-phosphate (18:1) -> CoA + phosphatidate (1-18:1, 2-18:1) in the cytoplasm. 1-acyl-sn-glycerol-3-phosphate acyltransferase (1-18:1, 2-18:1), lipid particle, encoded by SLC1 [YDL052C] or TGL4 [YKR089C] or TGL5 [YOR081C].
- H2O + phosphatidate (1-18:1, 2-16:1) -> 2 H+ + phosphate + diglyceride (1-18:1, 2-16:1) in the cytoplasm. PA phosphatase (1-18:1, 2-16:1), ER membrane, encoded by PAH1 [YMR165C]. model.S(1281,1042) curated (PR #222)
- palmitoyl-CoA + diglyceride (1-18:1, 2-16:1) -> CoA + triglyceride (1-18:1, 2-16:1, 3-16:0) in the cytoplasm. diacylglycerol acyltransferase (1-18:1, 2-16:1, 3-16:0), ER membrane, encoded by ARE1 [YCR048W] or ARE2 [YNR019W] or DGA1 [YOR245C].
- palmitoleoyl-CoA(4-) + diglyceride (1-18:1, 2-16:1) -> CoA + triglyceride (1-18:1, 2-16:1, 3-16:1) in the cytoplasm. diacylglycerol acyltransferase (1-18:1, 2-16:1, 3-16:1), ER membrane, encoded by ARE1 [YCR048W] or ARE2 [YNR019W] or DGA1 [YOR245C].
- stearoyl-CoA + diglyceride (1-18:1, 2-16:1) -> CoA + triglyceride (1-18:1, 2-16:1, 3-18:0) in the cytoplasm. diacylglycerol acyltransferase (1-18:1, 2-16:1, 3-18:0), ER membrane, encoded by ARE1 [YCR048W] or ARE2 [YNR019W] or DGA1 [YOR245C].
- oleoyl-CoA + diglyceride (1-18:1, 2-16:1) -> CoA + triglyceride (1-18:1, 2-16:1, 3-18:1) in the cytoplasm. diacylglycerol acyltransferase (1-18:1, 2-16:1, 3-18:1), ER membrane, encoded by ARE1 [YCR048W] or ARE2 [YNR019W] or DGA1 [YOR245C].
- H2O + 1-acyl-sn-glycerol 3-phosphate (16:0) -> 2 H+ + phosphate + 1-monoglyceride (16:0) in the cytoplasm. lysoPA phosphatase (16:0), cytoplasm, encoded by PHM8 [YER037W]. model.S(601,1914) curated (PR #222)
- H2O + 1-acyl-sn-glycerol 3-phosphate (16:1) -> 2 H+ + phosphate + 1-monoglyceride (16:1) in the cytoplasm. lysoPA phosphatase (16:1), cytoplasm, encoded by PHM8 [YER037W]. model.S(601,1915) curated (PR #222)
- H2O + 1-acyl-sn-glycerol 3-phosphate (18:0) -> 2 H+ + phosphate + 1-monoglyceride (18:0) in the cytoplasm. lysoPA phosphatase (18:0), cytoplasm, encoded by PHM8 [YER037W]. model.S(601,1916) curated (PR #222)
- H2O + 1-acyl-sn-glycerol 3-phosphate (18:1) -> 2 H+ + phosphate + 1-monoglyceride (18:1) in the cytoplasm. lysoPA phosphatase (18:1), cytoplasm, encoded by PHM8 [YER037W]. model.S(601,1917) curated (PR #222)
- H2O + 1-acyl-sn-glycerol 3-phosphate (16:0) -> phosphate + 2 H+ + 1-monoglyceride (16:0) in the cytoplasm. lysoPA phosphatase (16:0), vacuolar membrane, encoded by DPP1 [YDR284C]. model.S(1658,1918) curated (PR #222)
- H2O + 1-acyl-sn-glycerol 3-phosphate (16:1) -> phosphate + 2 H+ + 1-monoglyceride (16:1) in the cytoplasm. lysoPA phosphatase (16:1), vacuolar membrane, encoded by DPP1 [YDR284C]. model.S(1658,1919) curated (PR #222)
- H2O + 1-acyl-sn-glycerol 3-phosphate (18:0) -> phosphate + 2 H+ + 1-monoglyceride (18:0) in the cytoplasm. lysoPA phosphatase (18:0), vacuolar membrane, encoded by DPP1 [YDR284C]. model.S(1658,1920) curated (PR #222)
- H2O + 1-acyl-sn-glycerol 3-phosphate (18:1) -> phosphate + 2 H+ + 1-monoglyceride (18:1) in the cytoplasm. lysoPA phosphatase (18:1), vacuolar membrane, encoded by DPP1 [YDR284C]. model.S(1658,1921) curated (PR #222)
- oleoyl-CoA + 1-acylglycerophosphoethanolamine (16:0) -> CoA + phosphatidylethanolamine (1-16:0, 2-18:1) in the cytoplasm. lysoPE (1-16:0) oleoyl-CoA acyltransferase, lipid particle, encoded by TGL3 [YMR313C].
- oleoyl-CoA + 1-acylglycerophosphoethanolamine (16:1) -> CoA + phosphatidylethanolamine (1-16:1, 2-18:1) in the cytoplasm. lysoPE (1-16:1) oleoyl-CoA acyltransferase, lipid particle, encoded by TGL3 [YMR313C].
- oleoyl-CoA + 1-acylglycerophosphoethanolamine (18:0) -> CoA + phosphatidylethanolamine (1-18:0, 2-18:1) in the cytoplasm. lysoPE (1-18:0) oleoyl-CoA acyltransferase, lipid particle, encoded by TGL3 [YMR313C].
- oleoyl-CoA + 1-acylglycerophosphoethanolamine (18:1) -> CoA + phosphatidylethanolamine (1-18:1, 2-18:1) in the cytoplasm. lysoPE (1-18:1) oleoyl-CoA acyltransferase, lipid particle, encoded by TGL3 [YMR313C].
- phosphatidate (1-16:0, 2-16:1) + H+ + ATP <-> ADP + 1,2-diacylglycerol 3-diphosphate (1-16:0, 2-16:1) in the cytoplasm. PA kinase (1-16:0, 2-16:1), Golgi membrane, no gene assigned. model.S(1640,2934) curated (PR #222)
- phosphatidate (1-16:1, 2-16:1) + H+ + ATP <-> ADP + 1,2-diacylglycerol 3-diphosphate (1-16:1, 2-16:1) in the cytoplasm. PA kinase (1-16:1, 2-16:1), Golgi membrane, no gene assigned. model.S(1640,2935) curated (PR #222)
- phosphatidate (1-18:0, 2-16:1) + H+ + ATP <-> ADP + 1,2-diacylglycerol 3-diphosphate (1-18:0, 2-16:1) in the cytoplasm. PA kinase (1-18:0, 2-16:1), Golgi membrane, no gene assigned. model.S(1640,2936) curated (PR #222)
- phosphatidate (1-18:1, 2-16:1) + H+ + ATP <-> ADP + 1,2-diacylglycerol 3-diphosphate (1-18:1, 2-16:1) in the cytoplasm. PA kinase (1-18:1, 2-16:1), Golgi membrane, no gene assigned. model.S(1640,2937) curated (PR #222)
- phosphatidate (1-16:0, 2-18:1) + H+ + ATP <-> ADP + 1,2-diacylglycerol 3-diphosphate (1-16:0, 2-18:1) in the cytoplasm. PA kinase (1-16:0, 2-18:1), Golgi membrane, no gene assigned. model.S(1640,2938) curated (PR #222)
- phosphatidate (1-16:1, 2-18:1) + H+ + ATP <-> ADP + 1,2-diacylglycerol 3-diphosphate (1-16:1, 2-18:1) in the cytoplasm. PA kinase (1-16:1, 2-18:1), Golgi membrane, no gene assigned. model.S(1640,2939) curated (PR #222)
- phosphatidate (1-18:0, 2-18:1) + H+ + ATP <-> ADP + 1,2-diacylglycerol 3-diphosphate (1-18:0, 2-18:1) in the cytoplasm. PA kinase (1-18:0, 2-18:1), Golgi membrane, no gene assigned. model.S(1640,2940) curated (PR #222)
- phosphatidate (1-18:1, 2-18:1) + H+ + ATP <-> ADP + 1,2-diacylglycerol 3-diphosphate (1-18:1, 2-18:1) in the cytoplasm. PA kinase (1-18:1, 2-18:1), Golgi membrane, no gene assigned. model.S(1640,2941) curated (PR #222)
- Acyl-CoA + 1-acyl-sn-glycerol 3-phosphate <-> CoA + 1,2-diacyl-sn-glycerol 3-phosphate in the cytoplasm. acyl-CoA:sn-glycerol-3-phosphate 1-O-acyltransferase, encoded by ICT1 [YLR099C] or LOA1 [YPR139C]. added after new annotation (PR #142)
- D-glyceraldehyde + H2O + NAD <-> 2 H+ + NADH + D-Glycerate in the cytoplasm. D-Glyceraldehyde:NAD+ oxidoreductase, encoded by HFD1 [YMR110C]. added after new annotation (PR #142)
- H2O + glycerol 2-phosphate(2-) -> glycerol + phosphate in the cytoplasm. Glycerol-2-phosphate phosphohydrolase, no gene assigned.
- H2O + glycerol 1-phosphate -> glycerol + phosphate in the cytoplasm. glycerol-1-phosphate phosphohydrolase, encoded by GPP1 [YIL053W] or GPP2 [YER062C]. added after the Biolog update (PR #149); glycerol 1-phosphate_P Source
- phosphatidate (1-16:0, 2-16:1) + H2O -> phosphate + diglyceride (1-16:0, 2-16:1) + 2 H+ in the cytoplasm. PA phosphatase (1-16:0, 2-16:1), vacuolar membrane, encoded by DPP1 [YDR284C]. model.S(1658,1044) curated (PR #222)
- H2O + phosphatidate (1-16:0, 2-18:1) -> phosphate + diglyceride (1-16:0, 2-18:1) + 2 H+ in the cytoplasm. PA phosphatase (1-16:0, 2-18:1), vacuolar membrane, encoded by DPP1 [YDR284C]. model.S(1658,1045) curated (PR #222)